GCA_000156175.1 (dienerlab/2026_strain_course): peptidoglycan recycling I
Organism: an organism or community that the file does not name
24 reactions and 9 genes.

- H2O + Chitobiose → 2 N-Acetyl-D-glucosamine in the cytosol. chitobiose N-acetylglucosaminohydrolase (EC 3.2.1.52), encoded by GG692710_1_1075.
- D-Glucosamine1-phosphate ⇌ D-Glucosamine phosphate in the cytosol. D-Glucosamine 1-phosphate 1,6-phosphomutase (EC 5.4.2.10), encoded by GG692710_1_836.
- H2O + GA2 → LacCer + N-Acetyl-D-chondrosamine in the cytosol. beta-D-Galactosyl-1,4-beta-D-glucosylceramide N-acetylhexosaminohydrolase (EC 3.2.1.52), encoded by GG692710_1_1075.
- H2O + N-Acetylmuramoyl-Ala ⇌ L-Alanine + N-Acetyl-D-muramoate in the cytosol. N-Acetylmuramoyl-Ala amidohydrolase (EC 3.5.1.28), encoded by GG692710_1_1172.
- H2O + Globoside → N-Acetyl-D-chondrosamine + Trihexosylceramide in the cytosol. Trihexosylceramide N-acetylhexosaminohydrolase (EC 3.2.1.52), encoded by GG692710_1_1075.
- H2O + N-Acetyl-D-galactosamine 6-phosphate ⇌ Acetate + D-Galactosamine 6-phosphate in the cytosol. N-Acetyl-D-galactosamine 6-phosphate amidohydrolase (EC 3.5.1.25), encoded by GG692710_1_922.
- Acetyl-CoA + D-Glucosamine1-phosphate → H+ + CoA + N-Acetyl-D-glucosamine1-phosphate in the cytosol. Acetyl-CoA:D-glucosamine-1-phosphate N-acetyltransferase (EC 2.3.1.157), encoded by GG692710_1_1180.
- UTP + N-Acetyl-D-glucosamine1-phosphate ⇌ PPi + UDP-N-acetylglucosamine in the cytosol. UTP:N-acetyl-alpha-D-glucosamine-1-phosphate uridylyltransferase (EC 2.7.7.23), encoded by GG692710_1_1180.
- Phosphoenolpyruvate + UDP-N-acetylglucosamine → Phosphate + UDP-N-acetylglucosamine enolpyruvate in the cytosol. Phosphoenolpyruvate:UDP-N-acetyl-D-glucosamine 1-carboxyvinyl-transferase (EC 2.5.1.7), encoded by GG692710_1_1216.
- H+ + NADH + UDP-N-acetylglucosamine enolpyruvate → NAD + UDP-MurNAc in the cytosol. UDP-N-acetylmuramate:NADP+ oxidoreductase (EC 1.3.1.98), encoded by GG692710_1_1001 or GG692710_1_166.
- H+ + NADPH + UDP-N-acetylglucosamine enolpyruvate → NADP + UDP-MurNAc in the cytosol. UDP-N-acetylmuramate:NADP+ oxidoreductase (EC 1.3.1.98), encoded by GG692710_1_1001 or GG692710_1_166.
- H2O + GM2 → N-Acetyl-D-chondrosamine + GM3 in the cytosol. N-Acetyl-D-galactosaminyl-(N-acetylneuraminyl)-D-galactosyl-D- glucosylceramide N-acetylhexosaminohydrolase (EC 3.2.1.52), encoded by GG692710_1_1075.
- H2O + MurNAc 6-phosphate → H+ + D-Lactate + N-Acetyl-D-glucosamine 6-phosphate in the cytosol. N-acetylmuramate 6-phosphate hydro-lyase (N-acetyl-D-glucosamine 6-phosphate forming) (EC 4.2.1.126), encoded by GG692710_1_1174.
- H2O + N-Acetyl-D-glucosamine 6-phosphate → Acetate + D-Glucosamine phosphate in the cytosol. N-Acetyl-D-glucosamine-6-phosphate amidohydrolase (EC 3.5.1.25), encoded by GG692710_1_922.
- H2O + two disacharide linked murein units, pentapeptide crosslinked tetrapeptide (A2pm->D-ala) (middle of chain) ⇌ Ala-Ala + two disacharide linked murein units, tripeptide crosslinked tetrapeptide (A2pm->D-ala) (middle of chain) in the cytosol. murein L,D-carboxypeptidase (murein5px4p) (periplasm) (EC 3.4.17.13), no gene assigned.
- H2O + two linked disacharide pentapeptide murein units (uncrosslinked, middle of chain) ⇌ Ala-Ala + two linked disacharide pentapeptide and tripeptide murein units (uncrosslinked, middle of chain) in the cytosol. murein L,D-carboxypeptidase (murein5p5p) (periplasm) (EC 3.4.17.13), no gene assigned.
- H2O + two linked disacharide tetrapeptide murein units (uncrosslinked, middle of chain) ⇌ D-Alanine + two linked disacharide tetrapeptide and tripeptide murein units (uncrosslinked, middle of chain) in the cytosol. murein L,D-carboxypeptidase (murein4p4p) (periplasm) (EC 3.4.17.13), no gene assigned.
- H2O + two linked disacharide tetrapeptide and tripeptide murein units (uncrosslinked, middle of chain) ⇌ D-Alanine + two linked disacharide tripeptide murein units (uncrosslinked, middle of chain) in the cytosol. murein L,D-carboxypeptidase (murein4p3p) (periplasm) (EC 3.4.17.13), no gene assigned.
- H2O + two disacharide linked murein units, pentapeptide corsslinked tripeptide (A2pm->A2pm) (middle of chain) → Ala-Ala + two disacharide linked murein units, tripeptide crosslinked tripeptide (A2pm->A2pm) (middle of chain) in the cytosol. murein L,D-carboxypeptidase (murein5px3p) (periplasm) (EC 3.4.17.13), no gene assigned.
- H2O + Chitobiose → 2 N-Acetyl-beta-D-glucosamine in the cytosol. chitobiose N-acetylglucosaminohydrolase (EC 3.2.1.52), encoded by GG692710_1_1075.
- H2O + GA2 → LacCer + N-Acetyl-beta-D-galactosamine in the cytosol. beta-D-Galactosyl-1,4-beta-D-glucosylceramide N-acetylhexosaminohydrolase (EC 3.2.1.52), encoded by GG692710_1_1075.
- H2O + Globoside → Trihexosylceramide + N-Acetyl-beta-D-galactosamine in the cytosol. Trihexosylceramide N-acetylhexosaminohydrolase (EC 3.2.1.52), encoded by GG692710_1_1075.
- H2O + GM2 → GM3 + N-Acetyl-beta-D-galactosamine in the cytosol. N-Acetyl-D-galactosaminyl-(N-acetylneuraminyl)-D-galactosyl-D- glucosylceramide N-acetylhexosaminohydrolase (EC 3.2.1.52), encoded by GG692710_1_1075.
- H2O + 2-acetamido-3-O-[(1R)-1-carboxylatoethyl]-2-deoxy-6-O-phosphonato-beta-D-glucopyranose → D-Lactate + N-Acetyl-D-glucosamine 6-phosphate in the cytosol. N-acetylmuramate 6-phosphate hydro-lyase (N-acetyl-D-glucosamine 6-phosphate forming) (EC 4.2.1.126), encoded by GG692710_1_1174.